Lactobacillus concavus DSM 17758 (Tjmoutinho/Lactobacillus): Galactose metabolism
Organism: Lapidilactobacillus concavus DSM 17758
13 reactions and 18 genes.
The model file names no subsystems; reactions are grouped by the subsystem or pathway that their identifiers have in BiGG, VMH, KEGG or MetaCyc, so a group may be only a fragment of its pathway.

1. UDPglucose 4-epimerase (rxn00214_c), EC 5.1.3.2
   UDP-glucose <=> UDP-galactose  (cytosol)
   Genes: 1423735_._3_._peg_._1587 or 1423735_._3_._peg_._866 or 1423735_._3_._peg_._875

2. UTP:alpha-D-galactose-1-phosphate uridylyltransferase (rxn00355_c), EC 2.7.7.10
   UTP + D-Galactose 1-phosphate <=> PPi + UDP-galactose  (cytosol)
   Genes: 1423735_._3_._peg_._1585

3. D-Galactose 6-phosphate ketol-isomerase (rxn02318_c), EC 5.3.1.26
   6-Phospho-D-galactose <=> D-Tagatose 6-phosphate  (cytosol)
   Genes: 1423735_._3_._peg_._351

4. UTP:D-Tagatose 6-phosphate 1-phosphotransferase (rxn02316_c), EC 2.7.1.11
   UTP + D-Tagatose 6-phosphate <=> UDP + H+ + D-Tagatose 1,6-biphosphate  (cytosol)
   Genes: 1423735_._3_._peg_._1822

5. CTP:D-Tagatose 6-phosphate 1-phosphotransferase (rxn02315_c), EC 2.7.1.11
   CTP + D-Tagatose 6-phosphate <=> H+ + CDP + D-Tagatose 1,6-biphosphate  (cytosol)
   Genes: 1423735_._3_._peg_._1822

6. ATP:D-tagatose-6-phosphate 1-phosphotransferase (rxn02314_c), EC 2.7.1.11, 2.7.1.144, 2.7.1.56
   ATP + D-Tagatose 6-phosphate <=> ADP + H+ + D-Tagatose 1,6-biphosphate  (cytosol)
   Genes: 1423735_._3_._peg_._34 or 1423735_._3_._peg_._48 or 1423735_._3_._peg_._1822 or (1423735_._3_._peg_._1586 or 1423735_._3_._peg_._707 or 1423735_._3_._peg_._708)

7. ITP:D-Tagatose 6-phosphate 1-phosphotransferase (rxn02317_c), EC 2.7.1.11
   ITP + D-Tagatose 6-phosphate <=> H+ + IDP + D-Tagatose 1,6-biphosphate  (cytosol)
   Genes: 1423735_._3_._peg_._1822

8. a-galactosidase (stachyose) (rxn02596_c), EC 3.2.1.22
   H2O + Stachyose => Galactose + Melitose  (cytosol)
   Genes: 1423735_._3_._peg_._858

9. melibiose galactohydrolase (rxn00817_c), EC 3.2.1.22
   H2O + Melibiose <=> D-Glucose + Galactose  (cytosol)
   Genes: 1423735_._3_._peg_._858

10. ATP:D-galactose 1-phosphotransferase (rxn00808_c), EC 2.7.1.6
   ATP + Galactose <=> ADP + H+ + D-Galactose 1-phosphate  (cytosol)
   Genes: 1423735_._3_._peg_._1586 or 1423735_._3_._peg_._707 or 1423735_._3_._peg_._708

11. Raffinose galactohydrolase (rxn00818_c), EC 3.2.1.22
   H2O + Melitose => Sucrose + Galactose  (cytosol)
   Genes: 1423735_._3_._peg_._858

12. sucrose glucohydrolase (rxn00575_c), EC 3.2.1.10, 3.2.1.20, 3.2.1.48
   H2O + Sucrose => D-Glucose + D-Fructose  (cytosol)
   Genes: (1423735_._3_._peg_._139 or 1423735_._3_._peg_._279) or (1423735_._3_._peg_._1400 or 1423735_._3_._peg_._1401) or (1423735_._3_._peg_._1712 or 1423735_._3_._peg_._1830)

13. rxn03838 (rxn03838_c), EC 3.2.1.22
   H2O + Manninotriose => Galactose + Melibiose  (cytosol)
   Genes: 1423735_._3_._peg_._858

Genes: 1423735_._3_._peg_._1822, 1423735_._3_._peg_._34, 1423735_._3_._peg_._48, 1423735_._3_._peg_._1586, 1423735_._3_._peg_._707, 1423735_._3_._peg_._708, 1423735_._3_._peg_._1587, 1423735_._3_._peg_._866, 1423735_._3_._peg_._875, 1423735_._3_._peg_._139, 1423735_._3_._peg_._279, 1423735_._3_._peg_._1400, 1423735_._3_._peg_._1401, 1423735_._3_._peg_._1712, 1423735_._3_._peg_._1830, 1423735_._3_._peg_._351, 1423735_._3_._peg_._858, 1423735_._3_._peg_._1585